Organism: Rattus norvegicus
Category: Metabolite Pathway / Metabolic

## Summary
A triglyceride (TG, triacylglycerol, TAG, or triacylglyceride) is an ester derived from glycerol and three fatty acids. Triglycerides are the main constituents of body fat in humans and other animals, as well as vegetable fat. They are also present in the blood to enable the bidirectional transference of adipose fat and blood glucose from the liver, and are a major component of human skin oils (Wikipedia). De novo biosynthesis of triglycerides is also known as the phosphatidic acid pathway, and it is mainly associated with the liver and adipose tissue. All membrane-localized enzymes are coloured dark green in the image. First, dihydroxyacetone phosphate (or glycerone phosphate) from glycolysis is used by the cytosolic enzyme glycerol-3-phosphate dehydrogenase [NAD(+)] to synthesize sn-glycerol 3-phosphate. Second, the mitochondrial outer membrane enzyme glycerol-3-phosphate acyltransferase esterifies an acyl-group to the sn-1 position of sn-glycerol 3-phosphate to form 1-acyl-sn-glycerol 3-phosphate (lysophosphatidic acid or LPA). The next three steps are localized to the endoplasmic reticulum membrane. The enzyme 1-acyl-sn-glycerol-3-phosphate acyltransferase converts LPA into phosphatidic acid (1,2-diacyl-sn-glycerol 3-phosphate) by esterifying an acyl-group to the sn-2 position of the glycerol backbone. Next, magnesium-dependent phosphatidate phosphatase catalyzes the conversion of phosphatidic acid into diacylglycerol. Last, the enzyme diacylglycerol O-acyltransferase synthesizes triacylglycerol from diacylglycerol and a fatty acyl-CoA.

## Steps
1. NADH + Dihydroxyacetone phosphate + Hydrogen Ion => NAD + Glycerol 3-phosphate; catalyst: Glycerol-3-phosphate dehydrogenase [NAD(+)], cytoplasmic (Gpd1l)
2. Linoleoyl-CoA + Glycerol 3-phosphate => Coenzyme A + LPA(18:2(9Z,12Z)/0:0); catalyst: Glycerol-3-phosphate acyltransferase 2, mitochondrial (Gpat2)
3. Transport: LPA(18:2(9Z,12Z)/0:0) [Mitochondrial Outer Membrane] => LPA(18:2(9Z,12Z)/0:0) [Endoplasmic Reticulum Membrane]
4. alpha-Linolenoyl-CoA + LPA(18:2(9Z,12Z)/0:0) => Coenzyme A + PA(18:2(9Z,12Z)/18:3(9Z,12Z,15Z)); catalyst: 1-acylglycerol-3-phosphate O-acyltransferase 1
5. PA(18:2(9Z,12Z)/18:3(9Z,12Z,15Z)) + Water => DG(18:2(9Z,12Z)/18:3(9Z,12Z,15Z)/0:0) + Phosphate; catalyst: Lipin 2
6. DG(18:2(9Z,12Z)/18:3(9Z,12Z,15Z)/0:0) + Eicosadienoyl-CoA => Coenzyme A + TG(18:2(9Z,12Z)/18:3(9Z,12Z,15Z)/20:2(11Z,14Z)); catalyst: Diacylglycerol O-acyltransferase (Dgat1)

## Linked pathways
Glycolysis via Dihydroxyacetone phosphate

## Proteins
Glycerol-3-phosphate dehydrogenase [NAD(+)] (Gpd1l, D3ZAP9); Glycerol-3-phosphate acyltransferase 2, mitochondrial (Gpat2, D3ZI76); 1-acylglycerol-3-phosphate O-acyltransferase 1; Lipin 2; Diacylglycerol O-acyltransferase 1 (Dgat1, Q9ERM3)

## Metabolites
Coenzyme A; DG(18:2(9Z,12Z)/18:3(9Z,12Z,15Z)/0:0); Dihydroxyacetone phosphate; Eicosadienoyl-CoA; Glycerol 3-phosphate; Hydrogen Ion; LPA(18:2(9Z,12Z)/0:0); Linoleoyl-CoA; NAD; NADH; PA(18:2(9Z,12Z)/18:3(9Z,12Z,15Z)); Phosphate; TG(18:2(9Z,12Z)/18:3(9Z,12Z,15Z)/20:2(11Z,14Z)); Water; alpha-Linolenoyl-CoA

## References
PMID 15057822, PMID 22673903

Pathway: De Novo Triacylglycerol Biosynthesis TG(18:2(9Z,12Z)/18:3(9Z,12Z,15Z)/20:2(11Z,14Z)) (SMP0090696, PW091716)